Glutathione metabolism in Desulfobulbus propionicus (strain ATCC 33891 / DSM 2032 / 1pr3)
Subsystem of Path2Models BMID000000141534, a genome-scale metabolic model of Desulfobulbus propionicus (strain ATCC 33891 / DSM 2032 / 1pr3). It holds 11 reactions and 13 genes.
The model assigns no subsystems; reactions are grouped by the KEGG pathway of their KEGG reaction, so a group may be only a fragment of its pathway. Arrows are two-way because the pipeline did not curate directions.

1. 6-phospho-D-gluconate:NADP+ 2-oxidoreductase (decarboxylating), EC 1.1.1.-, 1.1.1.44
   CO(2) + D-ribulose 5-phosphate(2-) + NADPH <=> 6-phosphonatooxy-D-gluconate + NADP(+)  (intracellular)
   Genes: Despr_2153 or MetaCyc_GH80_2183_MONOMER

2. D-glucose-6-phosphate:NADP+ 1-oxidoreductase, EC 1.1.1.49
   H(+) + 6-O-phosphono-D-glucono-1,5-lactone + NADPH <=> NADP(+) + beta-D-glucose 6-phosphate(2-)  (intracellular)
   Genes: Despr_2152 or MetaCyc_GH80_2182_MONOMER

3. Isocitrate:NADP+ oxidoreductase (decarboxylating), EC 1.1.1.42
   CO(2) + 2-oxoglutarate + NADPH <=> NADP(+) + isocitrate(3-)  (intracellular)
   Genes: Despr_0574

4. S-adenosylmethioninamine:spermidine 3-aminopropyltransferase, EC 2.5.1.16, 2.5.1.22
   H(+) + 5'-S-methyl-5'-thioadenosine + spermine(4+) <=> spermidine(3+) + S-adenosylmethioninaminium  (intracellular)
   Genes: Despr_0023 or MetaCyc_GH80_2903_MONOMER

5. S-adenosylmethioninamine:putrescine 3-aminopropyltransferase, EC 2.5.1.16
   H(+) + spermidine(3+) + 5'-S-methyl-5'-thioadenosine <=> putrescine + S-adenosylmethioninaminium  (intracellular)
   Genes: Despr_0023

6. S-adenosylmethioninamine:cadaverine 3-aminopropyltransferase, EC 2.5.1.16
   H(+) + 5'-S-methyl-5'-thioadenosine + aminopropylcadaverine <=> S-adenosylmethioninaminium + cadaverine  (intracellular)
   Genes: Despr_0023

7. R04951, EC 3.4.11.1, 3.4.11.2, 3.4.11.23, 3.4.13.-
   H2O + R-S-Cysteinylglycine <=> S-alkyl-L-cysteine + glycine  (intracellular)
   Genes: Despr_1988 or Despr_2313

8. L-cysteinylglycine dipeptidase, EC 3.4.11.1, 3.4.11.2, 3.4.11.23, 3.4.13.-, 3.4.13.18, 3.4.13.3
   H2O + L-cysteinylglycine <=> glycine + L-cysteine zwitterion  (intracellular)
   Genes: Despr_1988 or Despr_2313 or MetaCyc_GH80_2017_MONOMER

9. 5-oxo-L-proline amidohydrolase (ATP-hydrolysing), EC 3.5.2.9
   2 H2O + ATP + 5-oxo-L-prolinate <=> H(+) + ADP + L-glutamate + phosphate  (intracellular)
   Genes: Despr_1104 or MetaCyc_GH80_2161_MONOMER or MetaCyc_GH80_1123_MONOMER

10. (5-L-Glutamyl)-L-amino-acid 5-glutamyltransferase (cyclizing), EC 2.3.2.4
   H(+) + an L-amino acid + 5-oxo-L-prolinate <=> 5-L-glutamyl amino acid  (intracellular)

11. glutathione:L-amino-acid 5-glutamyltransferase, EC 2.3.2.2
   H(+) + an L-amino acid + glutathione <=> 5-L-glutamyl amino acid + L-cysteinylglycine  (intracellular)

Genes: Despr_2153, MetaCyc_GH80_2183_MONOMER, Despr_2152, MetaCyc_GH80_2182_MONOMER, Despr_0023, MetaCyc_GH80_2903_MONOMER, Despr_1988, Despr_2313, Despr_0574, MetaCyc_GH80_2017_MONOMER, Despr_1104, MetaCyc_GH80_2161_MONOMER, MetaCyc_GH80_1123_MONOMER